One subsystem of bin_019 (David-Lee86/min-com-choc), a genome-scale metabolic model of an organism or community that the file does not name: 3 reactions and 4 genes.

reaction | equation | compartment | EC | gene rule | PMID
Cytidine aminohydrolase | H+ + H2O + cytidine => uridine + ammonium | cytosol | - | bin_019_contig15_949570_950463_+ | -
uridine kinase | uridine + ATP => H+ + UMP + ADP | cytosol | - | (bin_019_contig19_50513_51139_-) or (bin_019_contig12_87644_88513_-) or (bin_019_contig15_915935_916576_-) | -
uridine kinase | cytidine + ATP => CMP + ADP + H+ | cytosol | - | (bin_019_contig19_50513_51139_-) or (bin_019_contig12_87644_88513_-) or (bin_019_contig15_915935_916576_-) | -

Subsystem: pyrimidine ribonucleosides salvage I